Nicotinate and nicotinamide metabolism in Alteromonas macleodii ATCC 27126
Subsystem of KBase model GCF_000172635.2, a genome-scale metabolic model of Alteromonas macleodii ATCC 27126. It holds 10 reactions and 11 genes.
The model file names no subsystems; reactions are grouped by the subsystem or pathway that their identifiers have in BiGG, VMH, KEGG or MetaCyc, so a group may be only a fragment of its pathway.

1. Nicotinamide ribonucleotide phosphohydrolase (rxn01670_c0), EC 3.1.3.5
   H2O + Nicotinamide ribonucleotide => Phosphate + N-Ribosylnicotinamide  (cytosol)
   Genes: MASE_RS02790

2. NADPH:NAD+ oxidoreductase (B-specific) (rxn00083_c0), EC 1.6.1.1, 1.6.1.2, 1.6.1.3
   NAD + NADPH <=> NADH + NADP  (cytosol)
   Genes: MASE_RS15765 or (MASE_RS18585 and MASE_RS18590) or MASE_RS18580

3. ATP:NAD+ 2'-phosphotransferase (rxn00077_c0), EC 2.7.1.23
   ATP + NAD <=> NADP + ADP + H+  (cytosol)
   Genes: MASE_RS06545

4. L-aspartate:oxygen oxidoreductase (rxn00338_c0), EC 1.4.3.16
   O2 + L-Aspartate => H2O2 + H+ + Iminoaspartate  (cytosol)
   Genes: MASE_RS12500

5. glycerone phosphate:iminosuccinate alkyltransferase (cyclizing) (rxn02988_c0), EC 2.5.1.72
   Glycerone-phosphate + Iminoaspartate => 2 H2O + Phosphate + Quinolinate  (cytosol)
   Genes: MASE_RS06075

6. Nicotinate-nucleotide:pyrophosphate phosphoribosyltransferase (carboxylating) (rxn02402_c0), EC 2.4.2.19
   H+ + PRPP + Quinolinate => CO2 + PPi + Nicotinate ribonucleotide  (cytosol)
   Genes: MASE_RS14005

7. Nicotinate D-ribonucleotide phosphohydrolase (rxn02400_c0), EC 3.1.3.5
   H2O + Nicotinate ribonucleotide => Phosphate + Nicotinate D-ribonucleoside  (cytosol)
   Genes: MASE_RS02790

8. ATP:nicotinamide-nucleotide adenylyltransferase (rxn02155_c0), EC 2.7.7.1, 2.7.7.18
   ATP + Nicotinate ribonucleotide <=> PPi + Deamido-NAD  (cytosol)
   Genes: MASE_RS08635

9. deamido-NAD+:ammonia ligase (AMP-forming) (rxn00138_c0), EC 6.3.1.5, 6.3.5.1
   ATP + NH3 + Deamido-NAD => NAD + PPi + AMP + 2 H+  (cytosol)
   Genes: MASE_RS12535

10. Nicotinate D-ribonucleotide:diphosphate phosphoribosyltransferase (rxn01265_c0), EC 2.4.2.11
   PRPP + Niacin => PPi + Nicotinate ribonucleotide  (cytosol)